Membrane Lipid Metabolism in Streptomyces coelicolor A3(2)
Subsystem of Sco4, a genome-scale metabolic model of Streptomyces coelicolor A3(2). It holds 45 reactions and 28 genes.

1. acetyl-CoA acyltransferase (hexadecanoyl-CoA) (r) (ACACT8r), EC 2.3.1.16
   Coenzyme A + 3-Oxooctadecanoyl-CoA ⇌ Acetyl-CoA + Palmitoyl-CoA (n-C16:0CoA)  (cytoplasm)
   Genes: SCO6788 or SCO1324 or SCO4502 or SCO6027

2. acetyl-CoA C-acetyltransferase (ACACT1r), EC 2.3.1.9
   2 Acetyl-CoA ⇌ Coenzyme A + Acetoacetyl-CoA  (cytoplasm)
   Genes: SCO5399 or SCO6788 or SCO1324 or SCO4502 or SCO6027

3. 3-hydroxyacyl-CoA dehydrogenase (acetoacetyl-CoA) (HACD1), EC 1.1.1.35
   H+ + Nicotinamide adenine dinucleotide - reduced + Acetoacetyl-CoA ⇌ Nicotinamide adenine dinucleotide + (S)-3-Hydroxybutanoyl-CoA  (cytoplasm)
   Genes: SCO6732

4. acetyl-CoA C-acyltransferase (butanoyl-CoA) (r) (ACACT2r), EC 2.3.1.16
   Acetyl-CoA + Butanoyl-CoA ⇌ Coenzyme A + 3-Oxohexanoyl-CoA  (cytoplasm)
   Genes: SCO6788 or SCO1324 or SCO4502 or SCO6027

5. 3-hydroxyacyl-CoA dehydrogenase (3-oxohexanoyl-CoA) (HACD2), EC 1.1.1.35
   H+ + Nicotinamide adenine dinucleotide - reduced + 3-Oxohexanoyl-CoA ⇌ Nicotinamide adenine dinucleotide + (S)-3-Hydroxyhexanoyl-CoA  (cytoplasm)
   Genes: SCO6732

6. 3-hydroxyacyl-CoA dehydratase (3-hydroxyhexanoyl-CoA) (ECOAH2), EC 4.2.1.17
   (S)-3-Hydroxyhexanoyl-CoA ⇌ H2O + trans-Hex-2-enoyl-CoA  (cytoplasm)
   Genes: SCO6732 or SCO4384

7. acyl-CoA dehydrogenase (hexanoyl-CoA) (ACOAD2f), EC 1.3.99.3
   Flavin adenine dinucleotide oxidized + Hexanoyl-CoA (n-C6:0CoA) ⇌ Flavin adenine dinucleotide reduced + trans-Hex-2-enoyl-CoA  (cytoplasm)
   Genes: SCO1690 or SCO2774 or SCO6787 or SCO2779

8. acetyl-CoA C-acyltransferase (hexanoyl-CoA) (r) (ACACT3r), EC 2.3.1.16
   Acetyl-CoA + Hexanoyl-CoA (n-C6:0CoA) ⇌ Coenzyme A + 3-Oxooctanoyl-CoA  (cytoplasm)
   Genes: SCO6788 or SCO1324 or SCO4502 or SCO6027

9. 3-hydroxyacyl-CoA dehydrogenase (3-oxooctanoyl-CoA) (HACD3), EC 1.1.1.35
   H+ + Nicotinamide adenine dinucleotide - reduced + 3-Oxooctanoyl-CoA ⇌ Nicotinamide adenine dinucleotide + (S)-3-Hydroxyoctanoyl-CoA  (cytoplasm)
   Genes: SCO6732

10. 3-hydroxyacyl-CoA dehydratase (3-hydroxyoctanoyl-CoA) (ECOAH3), EC 4.2.1.17
   (S)-3-Hydroxyoctanoyl-CoA ⇌ H2O + trans-Oct-2-enoyl-CoA  (cytoplasm)
   Genes: SCO6732 or SCO4384

11. acyl-CoA dehydrogenase (octanoyl-CoA) (ACOAD3f), EC 1.3.99.3
   Flavin adenine dinucleotide oxidized + Octanoyl-CoA (n-C8:0CoA) ⇌ Flavin adenine dinucleotide reduced + trans-Oct-2-enoyl-CoA  (cytoplasm)
   Genes: SCO1690 or SCO2774 or SCO6787

12. acetyl-CoA C-acyltransferase (octanoyl-CoA) (r) (ACACT4r), EC 2.3.1.16
   Acetyl-CoA + Octanoyl-CoA (n-C8:0CoA) ⇌ Coenzyme A + 3-Oxodecanoyl-CoA  (cytoplasm)
   Genes: SCO6788 or SCO1324 or SCO4502 or SCO6027

13. 3-hydroxyacyl-CoA dehydrogenase (3-oxodecanoyl-CoA) (HACD4), EC 1.1.1.35
   H+ + Nicotinamide adenine dinucleotide - reduced + 3-Oxodecanoyl-CoA ⇌ Nicotinamide adenine dinucleotide + (S)-3-Hydroxydecanoyl-CoA  (cytoplasm)
   Genes: SCO6732

14. 3-hydroxyacyl-CoA dehydratase (3-hydroxydecanoyl-CoA) (ECOAH4), EC 4.2.1.17
   (S)-3-Hydroxydecanoyl-CoA ⇌ H2O + trans-Dec-2-enoyl-CoA  (cytoplasm)
   Genes: SCO6732 or SCO4384

15. acyl-CoA dehydrogenase (decanoyl-CoA) (ACOAD4f), EC 1.3.99.3
   Flavin adenine dinucleotide oxidized + Decanoyl-CoA (n-C10:0CoA) ⇌ Flavin adenine dinucleotide reduced + trans-Dec-2-enoyl-CoA  (cytoplasm)
   Genes: SCO1690 or SCO2774 or SCO6787

16. acetyl-CoA C-acyltransferase (decanoyl-CoA) (r) (ACACT5r), EC 2.3.1.16
   Acetyl-CoA + Decanoyl-CoA (n-C10:0CoA) ⇌ Coenzyme A + 3-Oxododecanoyl-CoA  (cytoplasm)
   Genes: SCO6788 or SCO1324 or SCO4502 or SCO6027

17. 3-hydroxyacyl-CoA dehydrogenase (3-oxododecanoyl-CoA) (HACD5), EC 1.1.1.35
   H+ + Nicotinamide adenine dinucleotide - reduced + 3-Oxododecanoyl-CoA ⇌ Nicotinamide adenine dinucleotide + (S)-3-Hydroxydodecanoyl-CoA  (cytoplasm)
   Genes: SCO6732

18. 3-hydroxyacyl-CoA dehydratase (3-hydroxydodecanoyl-CoA) (ECOAH5), EC 4.2.1.17
   (S)-3-Hydroxydodecanoyl-CoA ⇌ H2O + trans-Dodec-2-enoyl-CoA  (cytoplasm)
   Genes: SCO6732 or SCO4384

19. acyl-CoA dehydrogenase (dodecanoyl-CoA) (ACOAD5f), EC 1.3.99.3
   Flavin adenine dinucleotide oxidized + Dodecanoyl-CoA (n-C12:0CoA) ⇌ Flavin adenine dinucleotide reduced + trans-Dodec-2-enoyl-CoA  (cytoplasm)
   Genes: SCO1690 or SCO2774 or SCO6787

20. acetyl-CoA C-acyltransferase (dodecanoyl-CoA) (r) (ACACT6r), EC 2.3.1.16
   Acetyl-CoA + Dodecanoyl-CoA (n-C12:0CoA) ⇌ Coenzyme A + 3-Oxotetradecanoyl-CoA  (cytoplasm)
   Genes: SCO6788 or SCO1324 or SCO4502 or SCO6027

21. 3-hydroxyacyl-CoA dehydrogenase (3-oxotetradecanoyl-CoA) (HACD6), EC 1.1.1.35
   H+ + Nicotinamide adenine dinucleotide - reduced + 3-Oxotetradecanoyl-CoA ⇌ Nicotinamide adenine dinucleotide + (S)-3-Hydroxytetradecanoyl-CoA  (cytoplasm)
   Genes: SCO6732

22. 3-hydroxyacyl-CoA dehydratase (3-hydroxytetradecanoyl-CoA) (ECOAH6), EC 4.2.1.17
   (S)-3-Hydroxytetradecanoyl-CoA ⇌ H2O + trans-Tetradec-2-enoyl-CoA  (cytoplasm)
   Genes: SCO6732 or SCO4384

23. acyl-CoA dehydrogenase (tetradecanoyl-CoA) (ACOAD6f), EC 1.3.99.3
   Flavin adenine dinucleotide oxidized + Tetradecanoyl-CoA (n-C14:0CoA) ⇌ Flavin adenine dinucleotide reduced + trans-Tetradec-2-enoyl-CoA  (cytoplasm)
   Genes: SCO1690 or SCO2774 or SCO6787

24. 3-cis-2-trans-enoyl-CoA isomerase (CTECOAI6), EC 5.3.3.8
   Tetradecenoyl-CoA (n-C14:1CoA) ⇌ trans-Tetradec-2-enoyl-CoA  (cytoplasm)
   Genes: SCO6732

25. acetyl-CoA C-acyltransferase (tetradecanoyl-CoA) (r) (ACACT7r), EC 2.3.1.16
   Acetyl-CoA + Tetradecanoyl-CoA (n-C14:0CoA) ⇌ Coenzyme A + 3-Oxohexadecanoyl-CoA  (cytoplasm)
   Genes: SCO6788 or SCO1324 or SCO4502 or SCO6027

26. 3-hydroxyacyl-CoA dehydrogenase (3-oxohexadecanoyl-CoA) (HACD7), EC 1.1.1.35
   H+ + Nicotinamide adenine dinucleotide - reduced + 3-Oxohexadecanoyl-CoA ⇌ Nicotinamide adenine dinucleotide + (S)-3-Hydroxyhexadecanoyl-CoA  (cytoplasm)
   Genes: SCO6732

27. 3-hydroxyacyl-CoA dehydratase (3-hydroxyhexadecanoyl-CoA) (ECOAH7), EC 4.2.1.17
   (S)-3-Hydroxyhexadecanoyl-CoA ⇌ H2O + trans-Hexadec-2-enoyl-CoA  (cytoplasm)
   Genes: SCO6732 or SCO4384

28. acyl-CoA dehydrogenase (hexadecanoyl-CoA) (ACOAD7f), EC 1.3.99.3
   Flavin adenine dinucleotide oxidized + Palmitoyl-CoA (n-C16:0CoA) ⇌ Flavin adenine dinucleotide reduced + trans-Hexadec-2-enoyl-CoA  (cytoplasm)
   Genes: SCO1690 or SCO2774 or SCO6787

29. 3-cis-2-trans-enoyl-CoA isomerase (CTECOAI7), EC 5.3.3.8
   Hexadecenoyl-CoA (n-C16:1CoA) ⇌ trans-Hexadec-2-enoyl-CoA  (cytoplasm)
   Genes: SCO6732

30. acetyl-CoA carboxylase (ACCOAC), EC 6.4.1.2
   Acetyl-CoA + ATP + Bicarbonate → Malonyl-CoA + H+ + ADP + Phosphate  (cytoplasm)
   Genes: (SCO2445 or (SCO5535 and SCO5536)) and (SCO2777 or SCO4921 or SCO6271)

31. Malonyl-CoA-ACP transacylase (MCOATA), EC 2.3.1.39
   Malonyl-CoA + acyl carrier protein ⇌ Coenzyme A + Malonyl-[acyl-carrier protein]  (cytoplasm)
   Genes: SCO2387 and (SCO2389 or SCO0549 or SCO1267 or SCO1272)

32. beta-ketoacyl-ACP synthase (KAS14), EC 2.3.1.41
   H+ + Malonyl-[acyl-carrier protein] + Acetyl-ACP → CO2 + Acetoacetyl-ACP + acyl carrier protein  (cytoplasm)
   Genes: SCO0548 or (SCO2390 or SCO1266)

33. 2-Methyl-butanoyl-CoA-ACP transacylase (2MBCOATA)
   acyl carrier protein + 2-Methylbutanoyl-CoA ⇌ Coenzyme A + Ante-isovaleryl-ACP (ante-iso-C5:0ACP)  (cytoplasm)
   Genes: (SCO1271 or SCO2388 or SCO6564) and (SCO2389 or SCO0549 or SCO1267 or SCO1272)

34. Acetyl-CoA ACP transacylase (ACOATA), EC 2.3.1.38
   Acetyl-CoA + acyl carrier protein ⇌ Coenzyme A + Acetyl-ACP  (cytoplasm)
   Genes: (SCO1271 or SCO2388 or SCO6564) and (SCO2389 or SCO0549 or SCO1267 or SCO1272)

35. Butyryl-CoA-ACP transacylase (BCOATA)
   Butanoyl-CoA + acyl carrier protein ⇌ Coenzyme A + Butyryl-ACP (n-C4:0ACP)  (cytoplasm)
   Genes: (SCO1271 or SCO2388 or SCO6564) and (SCO2389 or SCO0549 or SCO1267 or SCO1272)

36. Isobutiryl-CoA-ACP transacylase (IBCOATA)
   Isobutyryl-CoA + acyl carrier protein ⇌ Coenzyme A + Isobutyryl-ACP (iso-C4:0ACP)  (cytoplasm)
   Genes: (SCO1271 or SCO2388 or SCO6564) and (SCO2389 or SCO0549 or SCO1267 or SCO1272)

37. Isovaleryl-CoA-ACP transacylase (IVCOATA)
   acyl carrier protein + Isovaleryl-CoA ⇌ Coenzyme A + Isovaleryl-ACP (iso-C5:0ACP)  (cytoplasm)
   Genes: (SCO1271 or SCO2388 or SCO6564) and (SCO2389 or SCO0549 or SCO1267 or SCO1272)

38. Propionyl-CoA-ACP transacylase (PCOATA)
   Propanoyl-CoA + acyl carrier protein ⇌ Coenzyme A + Propionyl-ACP (n-C3:0ACP)  (cytoplasm)
   Genes: (SCO1271 or SCO2388 or SCO6564) and (SCO2389 or SCO0549 or SCO1267 or SCO1272)

39. beta-ketoacyl-ACP synthase (2) (KAS15), EC 2.3.1.180
   H+ + Acetyl-CoA + Malonyl-[acyl-carrier protein] → Coenzyme A + CO2 + Acetoacetyl-ACP  (cytoplasm)
   Genes: (SCO1271 or SCO2388 or SCO6564) and (SCO2389 or SCO0549 or SCO1267 or SCO1272)

40. Malonyl-ACP decarboxylase (MACPD), EC 2.3.1, 4.1.1.87
   H+ + Malonyl-[acyl-carrier protein] → CO2 + Acetyl-ACP  (cytoplasm)
   Genes: SCO0548

41. acyl-CoA dehydrogenase (butanoyl-CoA) (ACOAD1f), EC 1.3.99.2
   Flavin adenine dinucleotide oxidized + Butanoyl-CoA ⇌ Flavin adenine dinucleotide reduced + Crotonoyl-CoA  (cytoplasm)
   Genes: SCO1690 or SCO2774 or SCO6787 or SCO2779

42. acyl-CoA dehydrogenase (octadecanoyl-CoA) (ACOAD8f), EC 1.3.99.3
   Flavin adenine dinucleotide oxidized + Stearoyl-CoA (n-C18:0CoA) ⇌ Flavin adenine dinucleotide reduced + trans-Octadec-2-enoyl-CoA  (cytoplasm)
   Genes: SCO1690 or SCO2774 or SCO6787

43. 3-cis-2-trans-enoyl-CoA isomerase (CTECOAI8), EC 5.3.3.8
   Octadecenoyl-CoA (n-C18:1CoA) ⇌ trans-Octadec-2-enoyl-CoA  (cytoplasm)
   Genes: SCO6732

44. 3-hydroxyacyl-CoA dehydratase (3-hydroxyoctadecanoyl-CoA) (ECOAH8), EC 4.2.1.17
   (S)-3-Hydroxyoctadecanoyl-CoA ⇌ H2O + trans-Octadec-2-enoyl-CoA  (cytoplasm)
   Genes: SCO6732 or SCO4384

45. 3-hydroxyacyl-CoA dehydrogenase (3-oxooctadecanoyl-CoA) (HACD8), EC 1.1.1.35
   H+ + Nicotinamide adenine dinucleotide - reduced + 3-Oxooctadecanoyl-CoA ⇌ Nicotinamide adenine dinucleotide + (S)-3-Hydroxyoctadecanoyl-CoA  (cytoplasm)
   Genes: SCO6732

Genes: SCO1271, SCO2388, SCO6564, SCO2389, SCO0549, SCO1267, SCO1272, SCO5399, SCO6788, SCO1324, SCO4502, SCO6027, SCO2445, SCO5535, SCO5536, SCO2777, SCO4921, SCO6271, SCO1690, SCO2774, SCO6787, SCO2779, SCO6732, SCO4384, SCO0548, SCO2390, SCO1266, SCO2387